One subsystem of 546.470 (emmamglass/ProbioticsAndWomensHealth), a genome-scale metabolic model of Citrobacter freundii: 93 reactions and 137 genes.
The model file names no subsystems; reactions are grouped by the subsystem or pathway that their identifiers have in BiGG, VMH, KEGG or MetaCyc, so a group may be only a fragment of its pathway.
Identifiers like salo:EF888_12865 are KEGG genes, often of other species, which seem to stand in for this genome's matching genes.

1. APS:ATP adenylyltransferase, EC 2.7.7.53
   APS + ATP => AppppA + Sulfate + H+  (cytosol)
   Genes: salo:EF888_12865 or thm:CL1_0673 or noz:DMB37_30645 or sli:Slin_4049

2. P1,P4-Bis(5'-Adenosyl)-Tetraphosphate Adenylohydrolase, EC 3.6.1.17, 3.6.1.61
   H2O + AppppA <=> ATP + AMP + H+  (cytosol)
   Genes: dpd:Deipe_3189

3. Bis(5'-Nucleosyl)-Tetraphosphatase (Symmetrical), EC 3.6.1.41
   H2O + AppppA <=> 2 ADP  (cytosol)
   Genes: nii:Nit79A3_1149 or cif:AL515_05055

4. ADP:ATP adenylyltransferase, EC 2.7.7.53
   ATP + ADP => Phosphate + H+ + AppppA  (cytosol)
   Genes: salo:EF888_12865 or thm:CL1_0673 or noz:DMB37_30645 or sli:Slin_4049

5. 5'-Nucleotidase, EC 3.1.3.5
   H2O + AMP => Phosphate + Adenosine  (cytosol)
   Genes: cbra:A6J81_22265 or bpu:BPUM_0870 or cfd:CFNIH1_09580 or cif:AL515_02365 or bih:BIP78_1623 or cbra:A6J81_18920 or hip:CGSHiEE_04680 or cyo:CD187_17845 or nmk:CHR53_23625

6. Purine Nucleoside Phosphorylase, EC 2.4.2.1
   Adenosine + Phosphate <=> Adenine + Ribose 1-phosphate  (cytosol)
   Genes: apv:Apar_0977 or cie:AN232_20725 or sty:STY4921 or cyo:CD187_18405

7. Deoxyadenosine:orthophosphate ribosyltransferase, EC 2.4.2.1
   Adenine + deoxyribose-1-phosphate => Deoxyadenosine + Phosphate  (cytosol)
   Genes: apv:Apar_0977 or cie:AN232_20725 or sty:STY4921

8. Deoxyadenosine Aminohydrolase, EC 3.5.4.4
   H2O + H+ + Deoxyadenosine <=> NH3 + Deoxyinosine  (cytosol)
   Genes: cpot:FOB25_00415

9. Amp Phosphoribohydrolase, EC 3.2.2.4
   H2O + AMP <=> alpha-D-Ribose 5-phosphate + Adenine  (cytosol)
   Genes: cyo:CD187_14415 or cyo:CD187_04890

10. ADENPRIBOSYLTRAN-RXN, EC 2.4.2.7, 2.4.2.8
   PRPP + Adenine => PPi + AMP + H+  (cytosol)
   Genes: syf:Synpcc7942_2454 or cyo:CD187_17910 or cwe:CO701_17765

11. N-Ribosyladenine Ribohydrolase, EC 3.2.2.1, 3.2.2.7
   H2O + Adenosine <=> Adenine + beta-D-Ribofuranose  (cytosol)
   Genes: rsq:Rsph17025_1107 or ppe:PEPE_0161

12. Adenine aminohydrolase, EC 3.5.4.2
   H2O + H+ + Adenine <=> NH3 + HYXN  (cytosol)
   Genes: acin:CBP34_04590

13. Inosine:Phosphate Alpha-D-Ribosyltransferase, EC 2.4.2.1, 2.4.2.15
   HYXN + Ribose 1-phosphate => Inosine + Phosphate  (cytosol)
   Genes: apv:Apar_0977 or cie:AN232_20725 or sty:STY4921 or cyo:CD187_18405

14. 5'-AMP nucleotidase, EC 3.1.3.5, 3.1.3.99
   IMP + H2O <=> Phosphate + Inosine  (cytosol)
   Genes: cbra:A6J81_22265 or bpu:BPUM_0870 or cfd:CFNIH1_09580 or cif:AL515_02365 or bih:BIP78_1623 or cbra:A6J81_18920 or hip:CGSHiEE_04680 or cyo:CD187_17845 or nmk:CHR53_23625

15. Inosine Kinase, EC 2.7.1.73
   ATP + Inosine <=> ADP + H+ + IMP  (cytosol)
   Genes: cyo:CD187_17860

16. IMP dehydrogenase, EC 1.1.1.205
   H2O + NAD + IMP <=> NADH + H+ + XMP  (cytosol)
   Genes: cmb:CSW64_13695 or ses:SARI_00365 or cag:Cagg_3391

17. Gmp Synthetase, EC 6.3.4.1, 6.3.5.2
   XMP + ATP + NH3 => GMP + PPi + AMP + 3 H+  (cytosol)
   Genes: cyo:CD187_06830 or cyo:CD187_07160

18. 5'-AMP nucleotidase, EC 3.1.3.5
   H2O + GMP <=> Phosphate + Guanosine  (cytosol)
   Genes: cbra:A6J81_22265 or bpu:BPUM_0870 or cfd:CFNIH1_09580 or cif:AL515_02365 or bih:BIP78_1623 or cbra:A6J81_18920 or hip:CGSHiEE_04680 or cyo:CD187_17845 or nmk:CHR53_23625

19. ATP:guanosine 5'-phosphotransferase, EC 2.7.1.73
   ATP + Guanosine <=> ADP + H+ + GMP  (cytosol)
   Genes: cyo:CD187_17860

20. Inosine-5'-Phosphate:Nadp+ Oxidoreductase (Aminating), EC 1.6.6.8, 1.7.1.7
   NADPH + 2 H+ + GMP => NADP + NH3 + IMP  (cytosol)
   Genes: cyo:CD187_20010

21. ADENYLOSUCCINATE-SYNTHASE-RXN, EC 6.3.4.4
   GTP + L-Aspartate + IMP => Phosphate + GDP + 2 H+ + Adenylosuccinate  (cytosol)
   Genes: cfd:CFNIH1_08545

22. 6-N-(1,2-dicarboxyethyl)AMP AMP-lyase, EC 4.3.2.2
   Adenylosuccinate <=> AMP + Fumarate  (cytosol)
   Genes: cpar:CUC49_05920 or psts:E05_36400

23. 6-N-(1,2-Dicarboxyethyl)Amp Amp-Lyase, EC 4.3.2.2
   SAICAR <=> Fumarate + AICAR  (cytosol)
   Genes: cpar:CUC49_05920 or psts:E05_36400

24. 10-Formyltetrahydrofolate:5'-phosphoribosyl-5-amino-4-, EC 2.1.2.3
   10-Formyltetrahydrofolate + AICAR <=> Tetrahydrofolate + FAICAR  (cytosol)
   Genes: cpar:CUC49_20680

25. Phosphoribosylglycinamide Formyltransferase, EC 2.1.2.2
   10-Formyltetrahydrofolate + GAR <=> H+ + Tetrahydrofolate + N-Formyl-GAR  (cytosol)
   Genes: cyo:CD187_09950 or cif:AL515_16945

26. Phosphoribosylformylglycinamidine Synthase, EC 6.3.5.3
   H2O + ATP + L-Glutamine + N-Formyl-GAR => 5'-Phosphoribosylformylglycinamidine + ADP + Phosphate + L-Glutamate + H+  (cytosol)
   Genes: cpot:FOB25_17685 or hco:LOKO_01542

27. Phosphoribosylformylglycinamidine Cyclo-Ligase, EC 6.3.3.1
   ATP + 5'-Phosphoribosylformylglycinamidine <=> ADP + Phosphate + H+ + AIR  (cytosol)
   Genes: cbra:A6J81_23900

28. 5-Amino-1-(5-Phospho-D-Ribosyl)Imidazole:Carbon-Dioxide Ligase (Adp-Forming), EC 6.3.4.18
   AIR + ATP + H2CO3 => 5-phosphoribosyl-5-carboxyaminoimidazole + ADP + Phosphate + 2 H+  (cytosol)
   Genes: cpot:FOB25_05185

29. IMP 1,2-hydrolase (decyclizing), EC 2.1.2.3, 3.5.4.10
   FAICAR => H2O + IMP  (cytosol)
   Genes: cpar:CUC49_20680

30. Guanylate Kinase, EC 2.7.4.8
   ATP + H+ + GMP <=> ADP + GDP  (cytosol)
   Genes: cyo:CD187_00460

31. Guanosine ribohydrolase, EC 3.2.2.1
   H2O + Guanosine <=> Guanine + beta-D-Ribofuranose  (cytosol)
   Genes: rsq:Rsph17025_1107 or ppe:PEPE_0161

32. Deoxyguanosine:orthophosphate ribosyltransferase, EC 2.4.2.1, 2.4.2.4
   Guanine + deoxyribose-1-phosphate => Deoxyguanosine + Phosphate  (cytosol)
   Genes: apv:Apar_0977 or cie:AN232_20725 or sty:STY4921

33. dGTP triphosphohydrolase, EC 3.1.5.1
   H2O + dGTP <=> Deoxyguanosine + H+ + Triphosphate  (cytosol)
   Genes: cpar:CUC49_00785

34. Purine Nucleoside Phosphorylase, EC 2.4.2.1, 2.4.2.15
   Guanine + Ribose 1-phosphate => Guanosine + Phosphate  (cytosol)
   Genes: apv:Apar_0977 or cie:AN232_20725 or sty:STY4921 or cyo:CD187_18405

35. Diphosphate 5-Phospho-Alpha-D-Ribosyltransferase, EC 2.4.2.22, 2.4.2.7, 2.4.2.8
   PRPP + Guanine => PPi + H+ + GMP  (cytosol)
   Genes: syf:Synpcc7942_2454 or cyo:CD187_17910 or cbra:A6J81_11920 or cwe:CO701_17765

36. Inosinase, EC 3.2.2.1, 3.2.2.2
   H2O + Inosine <=> HYXN + beta-D-Ribofuranose  (cytosol)
   Genes: rsq:Rsph17025_1107 or ppe:PEPE_0161

37. Deoxyinosine:orthophosphate ribosyltransferase, EC 2.4.2.1, 2.4.2.4
   HYXN + deoxyribose-1-phosphate => Deoxyinosine + Phosphate  (cytosol)
   Genes: apv:Apar_0977 or cie:AN232_20725 or sty:STY4921

38. Hypoxanthine Phosphoribosyltransferase, EC 2.4.2.8
   PRPP + HYXN => PPi + H+ + IMP  (cytosol)
   Genes: cwe:CO701_17765

39. GMP synthase, EC 6.3.5.2
   H2O + ATP + L-Glutamine + XMP => PPi + AMP + L-Glutamate + 3 H+ + GMP  (cytosol)
   Genes: cyo:CD187_06830 or cyo:CD187_07160

40. Xanthosine 5'-Phosphate Phosphohydrolase, EC 3.1.3.5
   H2O + XMP => Phosphate + Xanthosine  (cytosol)
   Genes: cbra:A6J81_22265 or bpu:BPUM_0870 or cfd:CFNIH1_09580 or cif:AL515_02365 or bih:BIP78_1623 or cbra:A6J81_18920 or hip:CGSHiEE_04680 or cyo:CD187_17845 or nmk:CHR53_23625

41. RXN0-363, EC 3.2.2.1, 3.2.2.8
   H2O + Xanthosine <=> D-Ribose + XAN  (cytosol)
   Genes: rsq:Rsph17025_1107 or ppe:PEPE_0161

42. Xanthosine:Orthophosphate Ribosyltransferase, EC 2.4.2.-, 2.4.2.1
   XAN + Ribose 1-phosphate => Xanthosine + Phosphate  (cytosol)
   Genes: apv:Apar_0977 or cie:AN232_20725 or sty:STY4921 or cyo:CD187_18405 or cfd:CFNIH1_23470

43. Xmp:Pyrophosphate Phosphoribosyltransferase, EC 2.4.2.22, 2.4.2.8
   PRPP + XAN => PPi + H+ + XMP  (cytosol)
   Genes: cbra:A6J81_11920 or cwe:CO701_17765

44. Adenosine Deaminase, EC 3.5.4.4
   H2O + H+ + Adenosine <=> NH3 + Inosine  (cytosol)
   Genes: cpot:FOB25_00415

45. 2'-Deoxyadenosine 5'-monophosphate phosphohydrolase, EC 3.1.3.5
   dAMP + H2O => Phosphate + Deoxyadenosine  (cytosol)
   Genes: cbra:A6J81_22265 or bpu:BPUM_0870 or cfd:CFNIH1_09580 or cif:AL515_02365 or bih:BIP78_1623 or cbra:A6J81_24770 or cbra:A6J81_18920 or hip:CGSHiEE_04680 or cyo:CD187_17845 or nmk:CHR53_23625

46. Urate,Nadh:Oxygen Oxidoreductase (5-Hydroxyisourate Forming), EC 1.14.13.113
   Urate + NADH + O2 + H+ => 5-Hydroxyisourate + H2O + NAD  (cytosol)
   Genes: kgy:EHF36_08190

47. 3.6.4.9-RXN, EC 3.6.1.15, 3.6.1.3, 3.6.1.5
   H2O + ATP => ADP + Phosphate + H+  (cytosol)
   Genes: rub:GBA63_18945 or nre:BES08_30970 or ges:VT84_08615 or cfq:C2U38_06055 or saf:SULAZ_1426 or gps:C427_1952 or rmg:Rhom172_2467 or pyg:AWM70_06150 or nwr:E3U44_12035 or cif:AL515_18495 or afa:UZ73_18795

48. Sulfate Adenylyltransferase, EC 2.7.7.4
   PPi + APS => ATP + Sulfate  (cytosol)
   Genes: actc:CHIBA101_1744 or sno:Snov_3279 or rop:ROP_09870 or bju:BJ6T_83700 or cfd:CFNIH1_00785 or cyo:CD187_05070 or mee:DA075_27050 or mtea:DK419_27425 or alus:STSP2_00020 or rpe:RPE_1761

49. 1-(5'-Phosphoribosyl)-5-Amino-4-Imidazolecarboxamide:Pyrophosphate Phosphoribosyltransferase, EC 2.4.2.7
   5-Amino-4-imidazolecarboxyamide + PRPP => AICAR + PPi + H+  (cytosol)
   Genes: syf:Synpcc7942_2454 or cyo:CD187_17910

50. GTP:pyruvate 2-O-phosphotransferase, EC 2.7.1.40
   GDP + Phosphoenolpyruvate + H+ <=> Pyruvate + GTP  (cytosol)
   Genes: cbra:A6J81_03080 or cbra:A6J81_01825

51. dATP:pyruvate O2-phosphotransferase, EC 2.7.1.40
   dGDP + Phosphoenolpyruvate + H+ <=> dGTP + Pyruvate  (cytosol)
   Genes: cbra:A6J81_03080 or cbra:A6J81_01825

52. dATP:pyruvate 2-O-phosphotransferase, EC 2.7.1.40
   dADP + Phosphoenolpyruvate + H+ <=> dATP + Pyruvate  (cytosol)
   Genes: cbra:A6J81_03080 or cbra:A6J81_01825

53. Dadp Phosphotransferase, EC 2.7.4.6
   ATP + dADP <=> ADP + dATP  (cytosol)
   Genes: cfd:CFNIH1_23965

54. Dgdp Phosphotransferase, EC 2.7.4.6
   ATP + dGDP <=> ADP + dGTP  (cytosol)
   Genes: cfd:CFNIH1_23965

55. 2'-Deoxyguanosine 5'-triphosphate diphosphohydrolase, EC 3.6.1.-, 3.6.1.19
   H2O + dGTP => PPi + 2 H+ + dGMP  (cytosol)
   Genes: cif:AL515_19325 or gct:GC56T3_0826

56. 2'-Deoxyguanosine 5'-monophosphate phosphohydrolase, EC 3.1.3.5
   dGMP + H2O => Phosphate + Deoxyguanosine  (cytosol)
   Genes: cbra:A6J81_22265 or bpu:BPUM_0870 or cfd:CFNIH1_09580 or cif:AL515_02365 or bih:BIP78_1623 or cbra:A6J81_24770 or cbra:A6J81_18920 or hip:CGSHiEE_04680 or cyo:CD187_17845 or nmk:CHR53_23625

57. Dgmp Phosphotransferase, EC 2.7.4.12, 2.7.4.8
   ATP + H+ + dGMP <=> ADP + dGDP  (cytosol)
   Genes: cyo:CD187_00460

58. 2'-Deoxyguanosine 5'-diphosphate:oxidized-thioredoxin, EC 1.17.4.1
   GDP + trdrd <=> H2O + dGDP + trdox  (cytosol)
   Genes: cpot:FOB25_19070 or jpo:G7058_09485 or cpar:CUC49_13815 or mmc:Mmcs_1085 or cpar:CUC49_13810 or cpot:FOB25_19065

59. 2'-Deoxyadenosine 5'-diphosphate:oxidized-thioredoxin, EC 1.17.4.1
   ADP + trdrd <=> H2O + dADP + trdox  (cytosol)
   Genes: cpot:FOB25_19070 or jpo:G7058_09485 or cpar:CUC49_13815 or mmc:Mmcs_1085 or cpar:CUC49_13810 or cpot:FOB25_19065

60. Atp:Damp Phosphotransferase, EC 2.7.4.11, 2.7.4.3
   ATP + H+ + dAMP <=> ADP + dADP  (cytosol)
   Genes: cfd:CFNIH1_12530

61. Adenylate Cyclase, Nucleus, EC 4.6.1.1
   ATP => cAMP + PPi + H+  (cytosol)
   Genes: ter:Tery_3412 or oac:Oscil6304_5106 or ter:Tery_3999 or dfe:Dfer_0962 or niy:FQ775_12095 or bof:FQV39_14950 or rpon:G3256_12385 or cyc:PCC7424_5806 or dpr:Despr_0723 or cap:CLDAP_05270 or hau:Haur_2161 or fre:Franean1_6440 or mpro:BJP34_29000 or cfq:C2U38_25545 or pser:ABRG53_f005 or dsf:UWK_00157 or len:LEP3755_10520 or oxy:HCG48_15465 or tpx:Turpa_1984 or sulr:B649_05835 or run:DR864_12115 or fri:FraEuI1c_6737 or lfs:HFV01_24045 or rga:RGR602_CH00817

62. Adenosine 3',5'-Phosphate 5'-Nucleotidohydrolase, Nucleus, EC 3.1.4.17, 3.1.4.53
   H2O + cAMP => AMP + H+  (cytosol)
   Genes: cfq:C2U38_21770 or eio:H9L01_08020

63. Guanylate Cyclase, Nucleus, EC 4.6.1.1, 4.6.1.2
   GTP => cGMP + PPi + H+  (cytosol)
   Genes: ter:Tery_3412 or oac:Oscil6304_5106 or ter:Tery_3999 or dfe:Dfer_0962 or niy:FQ775_12095 or bof:FQV39_14950 or rpon:G3256_12385 or cyc:PCC7424_5806 or dpr:Despr_0723 or cap:CLDAP_05270 or hau:Haur_2161 or fre:Franean1_6440 or mpro:BJP34_29000 or cfq:C2U38_25545 or pser:ABRG53_f005 or dsf:UWK_00157 or len:LEP3755_10520 or oxy:HCG48_15465 or tpx:Turpa_1984 or sulr:B649_05835 or run:DR864_12115 or fri:FraEuI1c_6737 or lfs:HFV01_24045 or rga:RGR602_CH00817

64. Adenylylsulfate Kinase, EC 2.7.1.25
   ATP + APS <=> ADP + 3-phosphoadenylylsulfate + H+  (cytosol)
   Genes: sno:Snov_3279 or rop:ROP_09870 or bju:BJ6T_83700 or alus:STSP2_00020 or rpe:RPE_1761 or cyo:CD187_05075

65. Adenylokinase, EC 2.7.4.3
   ATP + AMP + H+ <=> 2 ADP  (cytosol)
   Genes: cfd:CFNIH1_12530

66. 5-carboxyamino-1-(5-phospho-D-ribosyl)imidazole carboxymutase, EC 5.4.99.18
   5'-Phosphoribosyl-4-carboxy-5-aminoimidazole => 5-phosphoribosyl-5-carboxyaminoimidazole + H+  (cytosol)
   Genes: eco:b0523

67. Glutamine Ribosylpyrophosphate 5-Phosphate Amidotransferase, EC 2.4.2.14
   H2O + L-Glutamine + PRPP => 5-Phosphoribosylamine + PPi + L-Glutamate + H+  (cytosol)
   Genes: mol:YLM1_0968 or cpot:FOB25_18730

68. Phosphoribosylglycinamide Synthetase, EC 6.3.4.13
   ATP + Glycine + 5-Phosphoribosylamine => ADP + Phosphate + H+ + GAR  (cytosol)
   Genes: cpar:CUC49_20675

69. ATP:carbamate phosphotransferase, EC 2.7.2.2
   ADP + 2 H+ + Carbamoylphosphate => ATP + CO2 + NH3  (cytosol)
   Genes: cie:AN232_23680 or carc:NY10_818 or cyo:CD187_04575 or cif:AL515_04185

70. Adp-Ribose Pyrophosphatase, EC 3.6.1.-, 3.6.1.13, 3.6.1.21
   ADPribose + H2O => AMP + 2 H+ + ribose-5-phosphate  (cytosol)
   Genes: cpot:FOB25_13055 or rle:RL1593 or cfq:C2U38_21780

71. 2',3'-Cyclic GMP 3'-nucleotidohydrolase, EC 3.1.4.16
   2',3'-Cyclic GMP + H2O <=> Gp + H+  (cytosol)
   Genes: cpot:FOB25_08740 or nmk:CHR53_23625

72. 3'-nucleotidase (GMP), EC 3.1.3.6
   H2O + Gp => Phosphate + Guanosine  (cytosol)
   Genes: cpot:FOB25_08740 or nmk:CHR53_23625

73. 2',3'-Cyclic AMP 3'-nucleotidohydrolase, EC 3.1.4.16
   2',3'-Cyclic AMP + H2O <=> 3'-AMP + H+  (cytosol)
   Genes: cpot:FOB25_08740 or nmk:CHR53_23625

74. 3'-Adenosine monophosphate phosphohydrolase, EC 3.1.3.6
   H2O + 3'-AMP => Phosphate + Adenosine  (cytosol)
   Genes: cpot:FOB25_08740 or nmk:CHR53_23625

75. Gtp Diphosphokinase, EC 2.7.6.5
   ATP + GTP <=> AMP + 2 H+ + Guanosine 5'-triphosphate,3'-diphosphate  (cytosol)
   Genes: cyo:CD187_00450 or cyo:CD187_04955

76. Guanosine-5'-Triphosphate,3'-Diphosphate Pyrophosphatase, EC 3.6.1.11, 3.6.1.40
   Guanosine 5'-triphosphate,3'-diphosphate + H2O => Guanosine 3',5'-bis(diphosphate) + Phosphate + H+  (cytosol)
   Genes: cpot:FOB25_11095 or ney:NCS13_1_1282 or cthi:THC_1650 or cbra:A6J81_23885 or tid:Thein_0147

77. Guanosine-3',5'-bis(diphosphate) 3'-pyrophosphohydrolase, EC 3.1.7.2
   H2O + Guanosine 3',5'-bis(diphosphate) => PPi + GDP  (cytosol)
   Genes: cyo:CD187_00450

78. Allantoinase, EC 3.5.2.5
   (S)-(+)-allantoin + H2O => H+ + Allantoate  (cytosol)
   Genes: cfd:CFNIH1_12705

79. Allantoate deiminase, EC 3.5.3.9
   Allantoate + H2O + 2 H+ <=> Ureidoglycine + CO2 + NH3  (cytosol)
   Genes: cie:AN232_23705

80. Ureidoglycine Aminohydrolase, EC 3.5.3.-, 3.5.3.26
   H2O + Ureidoglycine => NH3 + Ureidoglycolate  (cytosol)
   Genes: cfd:CFNIH1_12720

81. Ureidoglycolase, EC 4.3.2.3
   Ureidoglycolate <=> Urea + Glyoxalate  (cytosol)
   Genes: cfd:CFNIH1_12670

82. (S)-Ureidoglycolate:NADP+ oxidoreductase, EC 1.1.1.154
   NADP + Ureidoglycolate <=> Oxalurate + NADPH + H+  (cytosol)
   Genes: cie:AN232_23700

83. (S)-Ureidoglycolate:NAD+ oxidoreductase, EC 1.1.1.154, 1.1.1.350
   NAD + Ureidoglycolate <=> Oxalurate + NADH + H+  (cytosol)
   Genes: cie:AN232_23700

84. ATP:IDP phosphotransferase, EC 2.7.4.6
   ATP + IDP <=> ADP + ITP  (cytosol)
   Genes: cfd:CFNIH1_23965

85. Inosine 5'-triphosphate pyrophosphohydrolase, EC 3.6.1.-, 3.6.1.19, 3.6.1.8
   H2O + ITP => PPi + 2 H+ + IMP  (cytosol)
   Genes: cif:AL515_19325 or gct:GC56T3_0826 or cif:AL515_18495

86. ATP:ADP phosphatransferase
   =>
   Genes: cfd:CFNIH1_23965 Closed in the default model.

87. Gdp Phosphotransferase, EC 2.7.4.6
   ATP + GDP <=> ADP + GTP  (cytosol)
   Genes: cfd:CFNIH1_23965

88. Atp:Didp Phosphotransferase, EC 2.7.4.6
   dIDP + ATP <=> dITP + ADP  (cytosol)
   Genes: cfd:CFNIH1_23965

89. 2'-Deoxyinosine-5'-triphosphate pyrophosphohydrolase, EC 3.6.1.-, 3.6.1.19
   H2O + dITP => dIMP + PPi + 2 H+  (cytosol)
   Genes: cif:AL515_19325 or gct:GC56T3_0826

90. XTP pyrophosphohydrolase, EC 3.6.1.-, 3.6.1.19, 3.6.1.66
   XTP + H2O => PPi + 2 H+ + XMP  (cytosol)
   Genes: cif:AL515_19325 or gct:GC56T3_0826

91. GTP diphosphohydrolase (diphosphate-forming), EC 3.6.1.19, 3.6.1.8
   H2O + GTP => PPi + 2 H+ + GMP  (cytosol)
   Genes: cif:AL515_19325 or gct:GC56T3_0826 or cif:AL515_18495

92. Phosphoribosylaminoimidazole-Succinocarboxamide Synthetase, EC 6.3.2.6
   ATP + L-Aspartate + 5'-Phosphoribosyl-4-carboxy-5-aminoimidazole => ADP + Phosphate + 2 H+ + SAICAR  (cytosol)
   Genes: cbra:A6J81_23975

93. ATP Pyrophosphatase, EC 3.6.1.8
   H2O + ATP => PPi + AMP + 2 H+  (cytosol)
   Genes: cif:AL515_18495

Genes: apv:Apar_0977, cie:AN232_20725, sty:STY4921, cyo:CD187_18405, cfd:CFNIH1_23470, salo:EF888_12865, thm:CL1_0673, noz:DMB37_30645, sli:Slin_4049, cyo:CD187_06830, cyo:CD187_07160, cbra:A6J81_22265, bpu:BPUM_0870, cfd:CFNIH1_09580, cif:AL515_02365, bih:BIP78_1623, cbra:A6J81_18920, hip:CGSHiEE_04680, cyo:CD187_17845, nmk:CHR53_23625, cbra:A6J81_24770, kgy:EHF36_08190, cpot:FOB25_11095, ney:NCS13_1_1282, cthi:THC_1650, cbra:A6J81_23885, tid:Thein_0147, cie:AN232_23705, rub:GBA63_18945, nre:BES08_30970, ges:VT84_08615, cfq:C2U38_06055, saf:SULAZ_1426, gps:C427_1952, rmg:Rhom172_2467, pyg:AWM70_06150, nwr:E3U44_12035, cif:AL515_18495, afa:UZ73_18795, cyo:CD187_14415, cyo:CD187_04890, cpar:CUC49_20680, actc:CHIBA101_1744, sno:Snov_3279, rop:ROP_09870, bju:BJ6T_83700, cfd:CFNIH1_00785, cyo:CD187_05070, mee:DA075_27050, mtea:DK419_27425, alus:STSP2_00020, rpe:RPE_1761, cfd:CFNIH1_12670, cyo:CD187_17860, syf:Synpcc7942_2454, cyo:CD187_17910, cwe:CO701_17765, cbra:A6J81_11920, cbra:A6J81_03080, cbra:A6J81_01825, ter:Tery_3412, oac:Oscil6304_5106, ter:Tery_3999, dfe:Dfer_0962, niy:FQ775_12095, bof:FQV39_14950, rpon:G3256_12385, cyc:PCC7424_5806, dpr:Despr_0723, cap:CLDAP_05270, hau:Haur_2161, fre:Franean1_6440, mpro:BJP34_29000, cfq:C2U38_25545, pser:ABRG53_f005, dsf:UWK_00157, len:LEP3755_10520, oxy:HCG48_15465, tpx:Turpa_1984, sulr:B649_05835, run:DR864_12115, fri:FraEuI1c_6737, lfs:HFV01_24045, rga:RGR602_CH00817, dpd:Deipe_3189, cmb:CSW64_13695, ses:SARI_00365, cag:Cagg_3391, cyo:CD187_09950, cif:AL515_16945, cyo:CD187_05075, cfd:CFNIH1_12530, eco:b0523, cpot:FOB25_19070, jpo:G7058_09485, cpar:CUC49_13815, mmc:Mmcs_1085, cpar:CUC49_13810, cpot:FOB25_19065, cpot:FOB25_17685, hco:LOKO_01542, rsq:Rsph17025_1107, ppe:PEPE_0161, mol:YLM1_0968, cpot:FOB25_18730, cie:AN232_23680, carc:NY10_818, cyo:CD187_04575, cif:AL515_04185, cfq:C2U38_21770, eio:H9L01_08020, cpot:FOB25_13055, rle:RL1593, cfq:C2U38_21780, cpot:FOB25_05185, cpot:FOB25_08740, cyo:CD187_20010, cyo:CD187_00450, cyo:CD187_04955, nii:Nit79A3_1149, cif:AL515_05055, cfd:CFNIH1_12705, cfd:CFNIH1_23965, cpar:CUC49_00785, cfd:CFNIH1_12720, cpar:CUC49_05920, psts:E05_36400, cif:AL515_19325, gct:GC56T3_0826, cpar:CUC49_20675, acin:CBP34_04590, cie:AN232_23700, cyo:CD187_00460, cbra:A6J81_23900, cpot:FOB25_00415, cfd:CFNIH1_08545, cbra:A6J81_23975

Subsystem: Purine metabolism